Butanoate metabolism in Borrelia burgdorferi (strain ATCC 35210 / B31 / CIP 102532 / DSM 4680)
Subsystem of Path2Models BMID000000141725, a genome-scale metabolic model of Borrelia burgdorferi (strain ATCC 35210 / B31 / CIP 102532 / DSM 4680). It holds 4 reactions and 1 gene.
The model assigns no subsystems; reactions are grouped by the KEGG pathway of their KEGG reaction, so a group may be only a fragment of its pathway. Arrows are two-way because the pipeline did not curate directions.

1. acetyl-CoA:acetoacetyl-CoA C-acetyltransferase (thioester-hydrolysing, carboxymethyl-forming), EC 2.3.3.10, 4.1.3.5
   H(+) + CoA + (3S)-3-hydroxy-3-methylglutaryl-CoA(5-) ⇌ acetoacetyl-CoA(4-) + H2O + acetyl-CoA(4-)  (intracellular)
   Genes: BB_0683

2. pyruvate:ferredoxin 2-oxidoreductase (CoA-acetylating), EC 1.2.7.-, 1.2.7.1
   H(+) + CO(2) + reduced ferredoxin + acetyl-CoA(4-) ⇌ CoA + oxidized ferredoxin + pyruvate  (intracellular)

3. butanal:NADP+ oxidoreductase (CoA-acylating), EC 1.2.1.10, 1.2.1.57
   H(+) + butanoyl-CoA + NADPH ⇌ butanal + CoA + NADP(+)  (intracellular)

4. R03545, EC 1.1.1.-
   H(+) + butanal + NADPH ⇌ butan-1-ol + NADP(+)  (intracellular)